iAC560modified (desmondlun/MOST): *Transport, Nuclear
Organism: Leishmania major strain Friedlin
33 reactions.

reaction | equation | compartment | EC | gene rule | PMID
5mtryptatn: 5mtrypta nuclear transport | 5 Methoxytryptamine [cytosol] <-> 5 Methoxytryptamine [nucleus] | several | - | - | -
AHDTtn: AHDT nuclear transport | 2 Amino 4 hydroxy 6 erythro 1 2 3 trihydroxypropyl dihydropteridine triphosphate [cytosol] <-> 2 Amino 4 hydroxy 6 erythro 1 2 3 trihydroxypropyl dihydropteridine triphosphate [nucleus] | several | - | - | -
CDPtn: CDP nuclear transport | CDP [cytosol] <-> CDP [nucleus] | several | - | - | -
CH4tn: CH4 nuclear transport | Methane [cytosol] <-> Methane [nucleus] | several | - | - | -
CMPtn: CMP transport, diffusion, nucleus | CMP [cytosol] <-> CMP [nucleus] | several | - | - | -
CTPtn: ctp transport | CTP [cytosol] <-> CTP [nucleus] | several | - | - | -
DADPtn: DADP nuclear transport | dADP [cytosol] <-> dADP [nucleus] | several | - | - | -
DATPtn: DATP nuclear transport | dATP [cytosol] <-> dATP [nucleus] | several | - | - | -
DCTPtn: DCTP nuclear transport | dCTP [cytosol] <-> dCTP [nucleus] | several | - | - | -
DGTPtn: DGTP nuclear transport | dGTP [cytosol] <-> dGTP [nucleus] | several | - | - | -
DHNPTtn: DHNPT nuclear transport | 2 Amino 4 hydroxy 6 D erythro 1 2 3 trihydroxypropyl 7 8 dihydropteridine [cytosol] <-> 2 Amino 4 hydroxy 6 D erythro 1 2 3 trihydroxypropyl 7 8 dihydropteridine [nucleus] | several | - | - | -
DIDPtn: dIDP nuclear transport | dIDP [cytosol] <-> dIDP [nucleus] | several | - | - | -
DITPtn: DITP nuclear transport | dITP [cytosol] <-> dITP [nucleus] | several | - | - | -
DTDPtn: DTDP nuclear transport | dTDP [cytosol] <-> dTDP [nucleus] | several | - | - | -
DTTPtn: DTTP nuclear transport | dTTP [cytosol] <-> dTTP [nucleus] | several | - | - | -
DUMPtn: dUMP nuclear transport | dUMP [cytosol] <-> dUMP [nucleus] | several | - | - | -
GLNtn: GLN nuclear transport | L Glutamine [cytosol] <-> L Glutamine [nucleus] | several | - | - | -
GLUt2n: glutamate nuclear transport via proton symport | L Glutamate [cytosol] + H [cytosol] <-> L Glutamate [nucleus] + H [nucleus] | several | - | - | -
GTPtn: GTP nuclear transport | GTP [cytosol] <-> GTP [nucleus] | several | - | - | -
H2Otn: H2O transport, nucleus | H2O [nucleus] <-> H2O [cytosol] | several | - | - | -
IDPtn: IDP nuclear transport | IDP [cytosol] <-> IDP [nucleus] | several | - | - | -
ITPtn: ITP nuclear transport | ITP [cytosol] <-> ITP [nucleus] | several | - | - | -
MALEtn: MALE nuclear transport | Maleate [cytosol] <-> Maleate [nucleus] | several | - | - | -
MALMtn: MALM nuclear transport | Maleamate [cytosol] <-> Maleamate [nucleus] | several | - | - | -
PIt2n: phosphate nuclear transport via proton symport | H [cytosol] + Phosphate [cytosol] <-> H [nucleus] + Phosphate [nucleus] | several | - | - | -
PPItn: PPI nuclear transport | Diphosphate [cytosol] <-> Diphosphate [nucleus] | several | - | - | -
RIBtn: RIB nuclear transport | D Ribose [cytosol] <-> D Ribose [nucleus] | several | - | - | -
SRTNtn: SRTN nuclear transport | Serotonin [cytosol] <-> Serotonin [nucleus] | several | - | - | -
TRPDOXtn: TRPDOX nuclear transport | Oxidized tryparedoxin [cytosol] <-> Oxidized tryparedoxin [nucleus] | several | - | - | -
TRPDRDtn: TRPDRD nuclear transport | Reduced tryparedoxin [cytosol] <-> Reduced tryparedoxin [nucleus] | several | - | - | -
UDPtn: udp transport | UDP [cytosol] <-> UDP [nucleus] | several | - | - | -
URAtn: URA nuclear transport | Uracil [cytosol] <-> Uracil [nucleus] | several | - | - | -
URItn: URI nuclear transport | Uridine [cytosol] <-> Uridine [nucleus] | several | - | - | -